Flagellar assembly - Staphylococcus aureus subsp. aureus MW2 (CA-MRSA)
KEGG pathway sam02040
Organism: Staphylococcus aureus subsp. aureus MW2 (CA-MRSA) (Prokaryotes > Bacteria > Bacilli > Staphylococcus)
The steps and any description are KEGG's general ones. This genome's genes are matched to them by orthology.
Class: Cellular Processes > Cell motility

[Genes]
- ORFID:MW2336 (MW2336): hypothetical protein, similar to ABC transporter, periplasmic amino acid-binding protein [K02424]
- sigA (MW1513): RNA polymerase sigma factor [K03086]
